Pathway: Steroid degradation - Sulfitobacter sp. TCYB15
KEGG pathway suly00984
Organism: Sulfitobacter sp. TCYB15 (Prokaryotes > Bacteria > Alphaproteobacteria > Sulfitobacter)
Projected from a reference pathway through KEGG orthologs, so not all of it need apply to this organism.
Only part of this genome's gene assignments is listed here.
Class: Metabolism > Xenobiotics biodegradation and metabolism

Reactions:
* 3-[(3aS,4S,5R,7aS)-5-Hydroxy-7a-methyl-1-oxooctahydro-1H-inden-4-yl]-3-oxopropanoyl-CoA => Acetyl-CoA + (3aS,4S,5R,7aS)-5-Hydroxy-7a-methyl-1-oxooctahydro-1H-indene-4-carboxyl-CoA. 3-[(3aS,4S,5R,7aS)-5-Hydroxy-7a-methyl-1-oxooctahydro-1H-inden-4-yl]-3-oxopropanoyl-CoA + CoA <=> (3aS,4S,5R,7aS)-5-Hydroxy-7a-methyl-1-oxooctahydro-1H-indene-4-carboxyl-CoA + Acetyl-CoA (R13479, EC 2.3.1.16). Catalysed by acetyl-CoA acyltransferase: ABM428_16645.
* 9-Carboxy-6-methyl-3,7-dioxononanoyl-CoA => Acetyl-CoA + 7-Carboxy-4-methyl-5-oxoheptanoyl-CoA. 9-Carboxy-6-methyl-3,7-dioxononanoyl-CoA + CoA <=> 7-Carboxy-4-methyl-5-oxoheptanoyl-CoA + Acetyl-CoA (R13483, EC 2.3.1.16). Catalysed by acetyl-CoA acyltransferase: ABM428_16645.
* 3,24-Dioxocholest-4-en-26-oyl-CoA => Propanoyl-CoA + 3-Oxochol-4-en-24-oyl-CoA. 3,24-Dioxocholest-4-en-26-oyl-CoA + CoA <=> 3-Oxochol-4-en-24-oyl-CoA + Propanoyl-CoA (R13467, EC 2.3.1.16). Catalysed by acetyl-CoA acyltransferase: ABM428_16645.
* 3,22-Dioxochol-4-en-24-oyl-CoA => Acetyl-CoA + 3-Oxopregnene-20-carboxyl-CoA. 3,22-Dioxochol-4-en-24-oyl-CoA + CoA <=> 3-Oxopregnene-20-carboxyl-CoA + Acetyl-CoA (R13471, EC 2.3.1.16). Catalysed by acetyl-CoA acyltransferase: ABM428_16645.
